# Degradation of aromatic compounds - Elizabethkingia anophelis JM-87
KEGG pathway een01220
Organism: Elizabethkingia anophelis JM-87 (Prokaryotes > Bacteria > Bacteroidota > Elizabethkingia)
Projected from a reference pathway through KEGG orthologs, so not all of it need apply to this organism.
Class: Pathway map

[Reactions]
* 5-Carboxymethyl-2-hydroxymuconate <=> 5-Carboxy-2-oxohept-3-enedioate (R04379, EC 5.3.3.10). Catalysed by 5-carboxymethyl-2-hydroxymuconate isomerase: BBD30_04215.
* 3,4-Dihydroxybenzoate => 3-Carboxy-cis,cis-muconate. 3,4-Dihydroxybenzoate + Oxygen <=> 3-Carboxy-cis,cis-muconate (R01631, EC 1.13.11.3). Catalysed by protocatechuate 3,4-dioxygenase, beta subunit: BBD30_15075.
* 2-Carboxy-2,5-dihydro-5-oxofuran-2-acetate => 2-Oxo-2,3-dihydrofuran-5-acetate. 2-Carboxy-2,5-dihydro-5-oxofuran-2-acetate <=> 2-Oxo-2,3-dihydrofuran-5-acetate + CO2 (R03470, EC 4.1.1.44). Catalysed by 4-carboxymuconolactone decarboxylase: BBD30_16900.
* 1-Hydroxymethylnaphthalene => 1-Naphthaldehyde. 1-Hydroxymethylnaphthalene + NAD+ <=> 1-Naphthaldehyde + NADH + H+ (R06917, EC 1.1.1.1). Catalysed by alcohol dehydrogenase, propanol-preferring: BBD30_10960.
* (2-Naphthyl)methanol => 2-Naphthaldehyde. (2-Naphthyl)methanol + NAD+ <=> 2-Naphthaldehyde + NADH + H+ (R06927, EC 1.1.1.1). Catalysed by alcohol dehydrogenase, propanol-preferring: BBD30_10960.
